One subsystem of C3M06 (sirno/niche_expansion_data), a genome-scale metabolic model of an organism or community that the file does not name: 12 reactions and 13 genes.
The model file names no subsystems; reactions are grouped by the subsystem or pathway that their identifiers have in BiGG, VMH, KEGG or MetaCyc, so a group may be only a fragment of its pathway.

- Sedoheptulose 1,7-bisphosphate <=> Dihydroxyacetone phosphate + D-Erythrose 4-phosphate in the cytosol. Sedoheptulose 1,7-bisphosphate D-glyceraldehyde-3-phosphate-lyase (EC 4.1.2.13), encoded by SEED_fig_6666666_289278_peg_1795.
- Glyceraldehyde 3-phosphate + Sedoheptulose 7-phosphate <=> D-Erythrose 4-phosphate + D-Fructose 6-phosphate in the cytosol. Transaldolase (EC 2.2.1.2), encoded by SEED_fig_6666666_289278_peg_1282 or SEED_fig_6666666_289278_peg_2243.
- D-Erythrose 4-phosphate + D-Xylulose 5-phosphate <=> D-Fructose 6-phosphate + Glyceraldehyde 3-phosphate in the cytosol. Transketolase (EC 2.2.1.1), encoded by SEED_fig_6666666_289278_peg_1572 or SEED_fig_6666666_289278_peg_2250 or (SEED_fig_6666666_289278_peg_2249 and SEED_fig_6666666_289278_peg_2250).
- Alpha-D-Ribose 5-phosphate + D-Xylulose 5-phosphate <=> Glyceraldehyde 3-phosphate + Sedoheptulose 7-phosphate in the cytosol. Transketolase (EC 2.2.1.1), encoded by SEED_fig_6666666_289278_peg_1572 or SEED_fig_6666666_289278_peg_2250 or (SEED_fig_6666666_289278_peg_2249 and SEED_fig_6666666_289278_peg_2250).
- D-Glucose 6-phosphate + NADP+ <=> 6-phospho-D-glucono-1,5-lactone + H+ + NADPH in the cytosol. Glucose 6-phosphate dehydrogenase (EC 1.1.1.49), encoded by SEED_fig_6666666_289278_peg_1609.
- 6-phospho-D-glucono-1,5-lactone + H2O => 6-Phospho-D-gluconate + H+ in the cytosol. 6-phosphogluconolactonase (EC 3.1.1.31), encoded by SEED_fig_6666666_289278_peg_1610.
- 6-Phospho-D-gluconate => 2-Dehydro-3-deoxy-D-gluconate 6-phosphate + H2O in the cytosol. 6-phosphogluconate dehydratase (EC 4.2.1.12), encoded by SEED_fig_6666666_289278_peg_3335.
- 2-Dehydro-3-deoxy-D-gluconate 6-phosphate => Glyceraldehyde 3-phosphate + Pyruvate in the cytosol. 2-dehydro-3-deoxy-phosphogluconate aldolase (EC 4.1.2.55), encoded by SEED_fig_6666666_289278_peg_1736.
- D-Glucose 6-phosphate <=> Beta D glucose 6 phosphate in the cytosol. Glucose 6 phosphate isomerase (EC 5.3.1.9), encoded by SEED_fig_6666666_289278_peg_1611.
- NADP+ + Beta D glucose 6 phosphate => 6-phospho-D-glucono-1,5-lactone + H+ + NADPH in the cytosol. Beta-D-Glucose-6-phosphate NADP+ 1-oxoreductase (EC 1.1.1.49), encoded by SEED_fig_6666666_289278_peg_1609.
- Alpha-D-Ribose 5-phosphate <=> D-Ribulose 5-phosphate in the cytosol. Ribose-5-phosphate isomerase (EC 5.3.1.6), encoded by SEED_fig_6666666_289278_peg_4113.
- D-Ribulose 5-phosphate <=> D-Xylulose 5-phosphate in the cytosol. Ribulose 5-phosphate 3-epimerase (EC 5.1.3.1), encoded by SEED_fig_6666666_289278_peg_628.

Genes: SEED_fig_6666666_289278_peg_1736, SEED_fig_6666666_289278_peg_3335, SEED_fig_6666666_289278_peg_1795, SEED_fig_6666666_289278_peg_1609, SEED_fig_6666666_289278_peg_1611, SEED_fig_6666666_289278_peg_1610, SEED_fig_6666666_289278_peg_628, SEED_fig_6666666_289278_peg_4113, SEED_fig_6666666_289278_peg_1282, SEED_fig_6666666_289278_peg_2243, SEED_fig_6666666_289278_peg_1572, SEED_fig_6666666_289278_peg_2250, SEED_fig_6666666_289278_peg_2249

Subsystem: Pentose phosphate pathway